Energy Production and Conversion in an organism or community that the file does not name
Subsystem of SRR9205593.asm1 (Gibbons-Lab/2021_microbiome_course_data), a genome-scale metabolic model of an organism or community that the file does not name. It holds 8 reactions and 7 genes.
The model file names no subsystems; reactions are grouped by the subsystem or pathway that their identifiers have in BiGG, VMH, KEGG or MetaCyc, so a group may be only a fragment of its pathway.

reaction | equation | compartment | EC | gene rule | PMID
ACLS_a: Acetolactate synthase | H+ + Pyruvate + Thiamine diphosphate -> CO2 + Hydroxy ethyl Thiamin diphosphate | cytosol | 2.2.1.6 | k141_24_36 | -
FADH2D: FADH2 dehydrogenase (menaquinone 7 as acceptor) | Flavin adenine dinucleotide reduced + Menaquinone 7 -> Flavin adenine dinucleotide oxidized + Menaquinol 7 | cytosol | - | k141_100_50 | -
ICITRED: Isocitrate:NADP+ oxidoreductase (decarboxylating) | Isocitrate + Nicotinamide adenine dinucleotide phosphate <-> H+ + Nicotinamide adenine dinucleotide phosphate - reduced + Oxalosuccinate | cytosol | - | k141_47_75 | -
OSUCCL: Oxalosuccinate carboxy-lyase (2-oxoglutarate-forming) | H+ + Oxalosuccinate -> 2-Oxoglutarate + CO2 | cytosol | - | k141_47_75 | -
PFK_4: Phosphofructokinase (s7p) | ATP + Sedoheptulose 7-phosphate -> ADP + Sedoheptulose 1,7-bisphosphate + H+ | cytosol | - | k141_47_83 | -
POX3: Pyruvate:menaquinone oxidoreductase | H2O + Menaquinone 7 + Pyruvate -> Acetate + CO2 + Menaquinol 7 | cytosol | - | k141_106_39 | -
ACS_1: Acetyl-CoA synthetase | Acetate + ATP + Coenzyme A -> Acetyl-CoA + AMP + Diphosphate | cytosol | - | k141_46_51 | -
SUCD2: Succinate dehydrogenase dehydrogenase (menaquinone 8 as acceptor) | Flavin adenine dinucleotide oxidized + 2 H+ + Menaquinone 7 + Succinate -> Flavin adenine dinucleotide reduced + Fumarate + Menaquinol 7 | cytosol | - | k141_113_2 | -